Oxidative Phosphorylation in an organism or community that the file does not name
Subsystem of SRR9274794.asm1 (Gibbons-Lab/2021_microbiome_course_data), a genome-scale metabolic model of an organism or community that the file does not name. It holds 13 reactions and 18 genes.
The model file names no subsystems; reactions are grouped by the subsystem or pathway that their identifiers have in BiGG, VMH, KEGG or MetaCyc, so a group may be only a fragment of its pathway.

1. ATP synthase (four protons for one ATP) (periplasm) (ATPS4rpp), EC 3.6.3.14
   ADP [cytosol] + 4 H+ [periplasm] + Phosphate [cytosol] <=> ATP [cytosol] + H2O [cytosol] + 3 H+ [cytosol]
   Genes: (k141_48_83 and k141_48_84 and k141_48_85) or (k141_48_83 and k141_48_85 and k141_48_89) or (k141_48_83 and k141_48_84 and k141_48_85 and k141_48_89)

2. Calcium transport via ABC system (CA2abc), EC 3.6.3.8
   ATP [cytosol] + Calcium [extracellular space] + H2O [cytosol] => ADP [cytosol] + Calcium [cytosol] + H+ [cytosol] + Phosphate [cytosol]
   Genes: k141_37_18 or k141_47_31

3. Cytochrome oxidase bd (menaquinol-8: 2 protons) (periplasm) (CYTBD2pp)
   2 H+ [cytosol] + Menaquinol 8 [cytosol] + 0.5 O2 [cytosol] => H2O [cytosol] + 2 H+ [periplasm] + Menaquinone 8 [cytosol]
   Genes: k141_17_16 and k141_33_2

4. NADH dehydrogenase (ubiquinone-8 ) (NADH5)
   H+ + NADH + Ubiquinone-8 => NAD+ + Ubiquinol-8  (cytosol)
   Genes: k141_14_127

5. NADPH Quinone Reductase (Ubiquinone-8) (NADPHQR2)
   H+ + NADPH + Ubiquinone-8 => NADP+ + Ubiquinol-8  (cytosol)
   Genes: k141_14_127

6. NAD transhydrogenase (NADTRHD), EC 1.6.1.1, 1.6.1.2, 1.6.1.3
   NAD+ + NADPH => NADH + NADP+  (cytosol)
   Genes: k141_34_10 or (k141_34_10 and k141_34_8) or (k141_34_10 and k141_34_8 and k141_34_9)

7. Polyphosphate kinase (PPK)
   ATP + Phosphate => ADP + Diphosphate  (cytosol)
   Genes: k141_13_54 or k141_68_33

8. Polyphosphate kinase (PPK2)
   ATP + Diphosphate => ADP + Inorganic triphosphate  (cytosol)
   Genes: k141_13_54 or k141_68_33

9. Succinate dehyrdogenase (SUCD4)
   FADH2 + Ubiquinone-8 => FAD + Ubiquinol-8  (cytosol)
   Genes: k141_40_27

10. Succinate dehydrogenase (irreversible) (SUCDi)
   Ubiquinone-8 + Succinate => Fumarate + Ubiquinol-8  (cytosol)
   Genes: k141_40_27

11. Tetrathionate Dehydrogenase ubiquinone 8  periplasm (TETDHpp3)
   Ubiquinol-8 [cytosol] + Tetrathionate [periplasm] => 2 H+ [periplasm] + Ubiquinone-8 [cytosol] + 2 Thiosulfate [periplasm]

12. NAD(P) transhydrogenase (periplasm) (THD2pp), EC 1.6.1.1
   2 H+ [periplasm] + NADH [cytosol] + NADP+ [cytosol] => 2 H+ [cytosol] + NAD+ [cytosol] + NADPH [cytosol]
   Genes: k141_34_10 and k141_34_8

13. Thioredoxin reductase (NADPH) (TRDR), EC 1.6.4.5, 1.8.1.9
   H+ + NADPH + Oxidized thioredoxin => NADP+ + Reduced thioredoxin  (cytosol)
   Genes: k141_22_4 or k141_71_10 or k141_71_50 or (k141_22_4 and k141_71_10)